Glutathione metabolism - Streptomyces sp. RPA4-5
KEGG pathway srpa00480
Organism: Streptomyces sp. RPA4-5 (Prokaryotes > Bacteria > Actinomycetota > Streptomyces)
The steps and any description are KEGG's general ones. This genome's genes are matched to them by orthology.
Class: Metabolism > Metabolism of other amino acids

Reactions:
* L-Glutamate => gamma-L-Glutamyl-L-cysteine. ATP + L-Glutamate + L-Cysteine <=> ADP + Orthophosphate + gamma-L-Glutamyl-L-cysteine (R00894, EC 6.3.2.2). Catalysed by glutamate---cysteine ligase: egtA (HEP86_34355).
* 5-Oxoproline => L-Glutamate. ATP + 5-Oxoproline + 2 H2O <=> ADP + Orthophosphate + L-Glutamate (R00251, EC 3.5.2.9). Catalysed by 5-oxoprolinase (ATP-hydrolysing): HEP86_06590; 5-oxoprolinase (ATP-hydrolysing) subunit A: HEP86_06565.
* Glutathione => Glutathione disulfide. Hydrogen peroxide + 2 Glutathione <=> Glutathione disulfide + 2 H2O (R00274, EC 1.11.1.9). Catalysed by glutathione peroxidase: HEP86_05640.
* Glutathione => Cys-Gly + L-Glutamate. Glutathione + H2O <=> Cys-Gly + L-Glutamate (R00494, EC 3.4.19.13). Catalysed by gamma-glutamyltranspeptidase / glutathione hydrolase: ggt (HEP86_00455), ggt (HEP86_32720), HEP86_32865.
* Cys-Gly => Glycine + L-Cysteine. Cys-Gly + H2O <=> L-Cysteine + Glycine (R00899, EC 3.4.11.1, 3.4.11.2). Catalysed by leucyl aminopeptidase: HEP86_12090; aminopeptidase N: pepN (HEP86_14625), pepN (HEP86_14660).
* Glutathione + L-Amino acid => (5-L-Glutamyl)-L-amino acid + Cys-Gly. Glutathione + L-Amino acid <=> Cys-Gly + (5-L-Glutamyl)-L-amino acid (R01262, EC 2.3.2.2). Catalysed by gamma-glutamyltranspeptidase / glutathione hydrolase: ggt, HEP86_32865.
* R-S-Glutathione => R-S-Cysteinylglycine + L-Glutamate. R-S-Glutathione + H2O <=> R-S-Cysteinylglycine + L-Glutamate (R03916, EC 2.3.2.2). Catalysed by gamma-glutamyltranspeptidase / glutathione hydrolase: ggt, HEP86_32865.
* R-S-Cysteinylglycine => S-Substituted L-cysteine + Glycine. R-S-Cysteinylglycine + H2O <=> S-Substituted L-cysteine + Glycine (R04951, EC 3.4.11.1, 3.4.11.2). Catalysed by leucyl aminopeptidase: HEP86_12090; aminopeptidase N: pepN.
* NADP+ => NADPH. Isocitrate + NADP+ <=> 2-Oxoglutarate + CO2 + NADPH + H+ (R00267, EC 1.1.1.42). Catalysed by isocitrate dehydrogenase: HEP86_07640.
* NADP+ => NADPH. 6-Phospho-D-gluconate + NADP+ <=> D-Ribulose 5-phosphate + CO2 + NADPH + H+ (R01528, EC 1.1.1.44). Catalysed by 6-phosphogluconate dehydrogenase: gnd (HEP86_20660).
* NADP+ => NADPH. beta-D-Glucose 6-phosphate + NADP+ <=> D-Glucono-1,5-lactone 6-phosphate + NADPH + H+ (R02736, EC 1.1.1.363, 1.1.1.49). Catalysed by glucose-6-phosphate 1-dehydrogenase: HEP86_10870.

Compounds on the reference map, across all species:
NADPH; NADP+; Acetyl-CoA; L-Glutamate; Glycine; Glutathione; Ascorbate; L-Ornithine; L-Cysteine; Glutathione disulfide; Putrescine; L-Amino acid; Spermidine; gamma-L-Glutamyl-L-cysteine; Spermine; RX; Cys-Gly; Cadaverine; 5-Oxoproline; Trypanothione; R-S-Glutathione; Trypanothione disulfide; Bis-gamma-glutamylcystine; (5-L-Glutamyl)-L-amino acid; Dehydroascorbate; S-Substituted L-cysteine; S-Substituted N-acetyl-L-cysteine; R-S-Cysteinylglycine; Glutathionylspermidine; Glutathionylspermine; Bis(glutathionyl)spermine; Bis(glutathionyl)spermine disulfide; Aminopropylcadaverine; Glutathionylaminopropylcadaverine; Homotrypanothione; Homotrypanothione disulfide; Tryparedoxin; Tryparedoxin disulfide

Related pathways:
* Arginine biosynthesis; Alanine, aspartate and glutamate metabolism; Cysteine and methionine metabolism; Taurine and hypotaurine metabolism; Cyanoamino acid metabolism
